Tyrosine metabolism - Rhodopseudomonas palustris BisB5
KEGG pathway rpd00350
Organism: Rhodopseudomonas palustris BisB5 (Prokaryotes > Bacteria > Alphaproteobacteria > Rhodopseudomonas)
Projected from a reference pathway through KEGG orthologs, so not all of it need apply to this organism.
Class: Metabolism > Amino acid metabolism

Tyrosine degradation, tyrosine => homogentisate (module M00044, partly present):
1. L-Tyrosine <=> 3-(4-Hydroxyphenyl)pyruvate. L-Tyrosine + 2-Oxoglutarate <=> 3-(4-Hydroxyphenyl)pyruvate + L-Glutamate (R00734, EC 2.6.1.1, 2.6.1.9). Catalysed by aspartate aminotransferase: RPD_3925; histidinol-phosphate aminotransferase: RPD_4101.
2. 3-(4-Hydroxyphenyl)pyruvate => Homogentisate. Reaction R02521. No gene is listed for this step.
3. Homogentisate => 4-Maleylacetoacetate. Homogentisate + Oxygen <=> 4-Maleylacetoacetate (R02519, EC 1.13.11.5). Catalysed by homogentisate 1,2-dioxygenase: RPD_1018.
4. 4-Maleylacetoacetate <=> 4-Fumarylacetoacetate (R03181, EC 5.2.1.2). Catalysed by maleylacetoacetate isomerase: RPD_1019.
5. 4-Fumarylacetoacetate => Acetoacetate + Fumarate. Acetoacetate + Fumarate <=> 4-Fumarylacetoacetate + H2O (R01364, EC 3.7.1.2). Catalysed by fumarylacetoacetase: RPD_1020.

Further reactions:
  2-Hydroxy-5-carboxymethylmuconate semialdehyde <=> 5-Carboxymethyl-2-hydroxymuconate. 2-Hydroxy-5-carboxymethylmuconate semialdehyde + NAD+ + H2O <=> 5-Carboxymethyl-2-hydroxymuconate + NADH + H+ (R04418, EC 1.1.1.312, 1.2.1.60). Catalysed by 5-carboxymethyl-2-hydroxymuconic-semialdehyde dehydrogenase: RPD_3591; 2-hydroxy-4-carboxymuconate semialdehyde hemiacetal dehydrogenase: RPD_0981.
  5-Carboxymethyl-2-hydroxymuconate <=> 5-Carboxy-2-oxohept-3-enedioate (R04379, EC 5.3.3.10). Catalysed by 5-carboxymethyl-2-hydroxymuconate isomerase: RPD_3590.
  3,4-Dihydroxy-L-phenylalanine => Dopamine. 3,4-Dihydroxy-L-phenylalanine <=> Dopamine + CO2 (R02080, EC 4.1.1.28). Catalysed by aromatic-L-amino-acid/L-tryptophan decarboxylase: RPD_4177.
  L-Tyrosine <=> Phenol. L-Tyrosine + H2O <=> Phenol + Pyruvate + Ammonia (R00728, EC 4.1.99.2). Catalysed by tyrosine phenol-lyase: RPD_3423.
  L-Tyrosine => Tyramine. L-Tyrosine <=> Tyramine + CO2 (R00736, EC 4.1.1.28). Catalysed by aromatic-L-amino-acid/L-tryptophan decarboxylase: RPD_4177.
  Tyramine => 4-Hydroxyphenylacetaldehyde. Tyramine + H2O + Oxygen <=> 4-Hydroxyphenylacetaldehyde + Ammonia + Hydrogen peroxide (R02382, EC 1.4.3.4). Catalysed by monoamine oxidase: RPD_0698.
  3-Fumarylpyruvate => Pyruvate + Fumarate. 3-Fumarylpyruvate + H2O <=> Fumarate + Pyruvate (R01085, EC 3.7.1.20). Catalysed by fumarylpyruvate hydrolase: RPD_1607.
  2-Hydroxy-5-carboxymethylmuconate semialdehyde <=> 5-Carboxymethyl-2-hydroxymuconate. 2-Hydroxy-5-carboxymethylmuconate semialdehyde + NADP+ + H2O <=> 5-Carboxymethyl-2-hydroxymuconate + NADPH + H+ (R04419, EC 1.1.1.312). Catalysed by 2-hydroxy-4-carboxymuconate semialdehyde hemiacetal dehydrogenase: RPD_0981.
  2-Hydroxyhepta-2,4-dienedioate => 2,4-Dihydroxyhept-2-enedioate. 2-Hydroxyhepta-2,4-dienedioate + H2O <=> 2,4-Dihydroxyhept-2-enedioate (R06897, EC 4.2.1.-). Catalysed by 2-oxo-hept-3-ene-1,7-dioate hydratase: RPD_3589.
  2,4-Dihydroxyhept-2-enedioate => Succinate semialdehyde. Succinate semialdehyde + Pyruvate <=> 2,4-Dihydroxyhept-2-enedioate (R01647, EC 4.1.2.52). Catalysed by 4-hydroxy-2-oxoheptanedioate aldolase: RPD_3586.
  Succinate semialdehyde => Succinate. Succinate semialdehyde + NAD+ + H2O <=> Succinate + NADH + H+ (R00713, EC 1.2.1.16). Catalysed by succinate-semialdehyde dehydrogenase / glutarate-semialdehyde dehydrogenase: RPD_0255.
  Succinate semialdehyde => Succinate. Succinate semialdehyde + NADP+ + H2O <=> Succinate + NADPH + H+ (R00714, EC 1.2.1.16, 1.2.1.79). Catalysed by succinate-semialdehyde dehydrogenase / glutarate-semialdehyde dehydrogenase: RPD_0255.
  2-Oxohept-3-enedioate => 2,4-Dihydroxyhept-2-enedioate. 2-Oxohept-3-enedioate + H2O <=> 2,4-Dihydroxyhept-2-enedioate (R04132, EC 4.2.1.-). Catalysed by 2-oxo-hept-3-ene-1,7-dioate hydratase: RPD_3589.
  Dopamine => 3,4-Dihydroxyphenylacetaldehyde. Dopamine + H2O + Oxygen <=> 3,4-Dihydroxyphenylacetaldehyde + Ammonia + Hydrogen peroxide (R04300, EC 1.4.3.4). Catalysed by monoamine oxidase: RPD_0698.
  3-Methoxytyramine => 3-Methoxy-4-hydroxyphenylacetaldehyde. 3-Methoxytyramine + H2O + Oxygen <=> 3-Methoxy-4-hydroxyphenylacetaldehyde + Hydrogen peroxide + Ammonia (R04890, EC 1.4.3.4). Catalysed by monoamine oxidase: RPD_0698.
  L-Noradrenaline => 3,4-Dihydroxymandelaldehyde. L-Noradrenaline + H2O + Oxygen <=> 3,4-Dihydroxymandelaldehyde + Ammonia + Hydrogen peroxide (R02532, EC 1.4.3.4). Catalysed by monoamine oxidase: RPD_0698.
  L-Normetanephrine => 3-Methoxy-4-hydroxyphenylglycolaldehyde. L-Normetanephrine + H2O + Oxygen <=> 3-Methoxy-4-hydroxyphenylglycolaldehyde + Ammonia + Hydrogen peroxide (R04893, EC 1.4.3.4). Catalysed by monoamine oxidase: RPD_0698.
  L-Adrenaline => 3,4-Dihydroxymandelaldehyde. L-Adrenaline + H2O + Oxygen <=> 3,4-Dihydroxymandelaldehyde + Methylamine + Hydrogen peroxide (R02919, EC 1.4.3.4). Catalysed by monoamine oxidase: RPD_0698.
  L-Metanephrine => 3-Methoxy-4-hydroxyphenylglycolaldehyde. L-Metanephrine + H2O + Oxygen <=> 3-Methoxy-4-hydroxyphenylglycolaldehyde + Hydrogen peroxide + Methylamine (R04894, EC 1.4.3.4). Catalysed by monoamine oxidase: RPD_0698.
  (R)-3-(4-Hydroxyphenyl)lactate <=> 3-(4-Hydroxyphenyl)pyruvate. (R)-3-(4-Hydroxyphenyl)lactate + NAD+ <=> 3-(4-Hydroxyphenyl)pyruvate + NADH + H+ (R03337, EC 1.1.1.237). Catalysed by hydroxycarboxylate dehydrogenase B: RPD_3587.
  (R)-3-(4-Hydroxyphenyl)lactate <=> 3-(4-Hydroxyphenyl)pyruvate. (R)-3-(4-Hydroxyphenyl)lactate + NADP+ <=> 3-(4-Hydroxyphenyl)pyruvate + NADPH + H+ (R03339, EC 1.1.1.237). Catalysed by hydroxycarboxylate dehydrogenase B: RPD_3587.
  3,4-Dihydroxyphenylethyleneglycol <=> 3,4-Dihydroxymandelaldehyde. 3,4-Dihydroxyphenylethyleneglycol + NAD+ <=> 3,4-Dihydroxymandelaldehyde + NADH + H+ (R04880, EC 1.1.1.1). Catalysed by S-(hydroxymethyl)glutathione dehydrogenase / alcohol dehydrogenase: RPD_2034; alcohol dehydrogenase, propanol-preferring: RPD_2972, RPD_3495.
